Quorum sensing - Chlamydia trachomatis A/HAR-13
KEGG pathway cta02024
Organism: Chlamydia trachomatis A/HAR-13 (Prokaryotes > Bacteria > Chlamydiota > Chlamydia)
Genes are placed on KEGG's reference pathway by orthology. The organism may not use every step.
Class: Cellular Processes > Cellular community - prokaryotes

## Genes
- xasA (CTA_0236): glutamate/gamma-aminobutyrate antiporter [K20265]
- ribD (CTA_0792): diaminohydroxyphosphoribosylaminopyrimidine deaminase [K11752; EC 3.5.4.26, 1.1.1.193]
- oppA_3 (CTA_0216): OppA [K15580]
- oppB_1 (CTA_0217): OppB [K15581]
- oppC_1 (CTA_0218): OppC [K15582]
- oppF (CTA_0220): OppF [K15583]
- oppD (CTA_0219): OppD [K10823]
- oppA_1 (CTA_0146): OppA [K02035]
- oppA_2 (CTA_0191): OppA [K02035]
- oppA_4 (CTA_0526): OppA [K02035]
- oppB_2 (CTA_0525): OppB [K02033]
- oppC_2 (CTA_0524): OppC [K02034]
- dppD (CTA_0751): ABC transport ATPase [K02031]
- dppF (CTA_0750): ABC transport ATPase [K02032]
- CTA_0273: 60 kDa inner membrane protein [K03217]
- secD (CTA_0490): SecD [K12257]
- secE (CTA_0343): SecE [K03073]
- prlA (CTA_0559): SecY [K03076]
- yajC (CTA_0807): YajC [K03210]
- secA_2 (CTA_0762): SecA [K03070; EC 7.4.2.8]
- ftsY (CTA_0894): FtsY [K03110]
- ffh (CTA_0027): signal recognition particle, subunit FFH/SRP54 [K03106; EC 3.6.5.4]
